One subsystem of GCA_000165735.1 (dienerlab/2026_strain_course), a genome-scale metabolic model of an organism or community that the file does not name: 4 reactions and 4 genes.

1. 1-Deoxy-D-xylulose-5-phosphate pyruvate-lyase (carboxylating), EC 2.2.1.7
   H+ + Pyruvate + Glyceraldehyde3-phosphate => CO2 + 1-deoxy-D-xylulose5-phosphate  (cytosol)
   Genes: GL538187_1_24

2. thiazole synthase, EC 2.8.1.10
   1-deoxy-D-xylulose5-phosphate + C-terminal Gly-NH-CH(2)-C(O)SH residue + Iminoglycine => 2 H2O + (2R,5Z)-4-methyl-5-[2-(phosphonatooxy)ethylidene]-2,5-dihydro-1,3-thiazole-2-carboxylate + C-terminal Gly-Gly residue  (cytosol)
   Genes: GL538208_1_15

3. RXN-9787, EC 2.8.1.7
   L-Cysteine + a [ThiI sulfur-carrier protein]-L-cysteine => L-Alanine + a ThiI persulfide  (cytosol)
   Genes: GL538191_1_44 or GL538208_1_731

4. RXN-9788, EC 2.8.1.7
   2 Reducedferredoxin + a ThiI persulfide + Adenylated-ThiS-Proteins => AMP + 2 Oxidizedferredoxin + a [ThiI sulfur-carrier protein]-L-cysteine + C-terminal Gly-NH-CH(2)-C(O)SH residue  (cytosol)
   Genes: GL538191_1_44 or GL538208_1_731

Subsystem: thiazole component of thiamine diphosphate biosynthesis II